Path2Models BMID000000141916: Pentose and glucuronate interconversions
Organism: Neisseria meningitidis serogroup A / serotype 4A (strain Z2491)
2 reactions and 4 genes.
The model assigns no subsystems; reactions are grouped by the KEGG pathway of their KEGG reaction, so a group may be only a fragment of its pathway. Arrows are two-way because the pipeline did not curate directions.

1. D-Ribulose-5-phosphate 3-epimerase (MNXR4653_i), EC 5.1.3.1
   D-xylulose 5-phosphate(2-) ⇌ D-ribulose 5-phosphate(2-)  (intracellular)
   Genes: NMA1413 or MetaCyc_GI3Q_1292_MONOMER

2. UTP:alpha-D-glucose-1-phosphate uridylyltransferase (MNXR37123_i), EC 2.7.7.9
   H(+) + diphosphate(3-) + UDP-D-glucose(2-) ⇌ H(+) + UTP (3-) + alpha-D-glucose 1-phosphate(2-)  (intracellular)
   Genes: NMA0848 or MetaCyc_GI3Q_783_MONOMER